Glycerophospholipid metabolism in Microcystis aeruginosa PCC 9432
Subsystem of Microcystis_aeruginosa_PCC_9432_net_KBase_model (jackmeersman/ComputationalBiologyResearch), a genome-scale metabolic model of Microcystis aeruginosa PCC 9432. It holds 5 reactions and 4 genes.
The model file names no subsystems; reactions are grouped by the subsystem or pathway that their identifiers have in BiGG, VMH, KEGG or MetaCyc, so a group may be only a fragment of its pathway.

reaction | equation | compartment | EC | gene rule | PMID
ethanolamine ammonia lyase acetaldehyde forming | Aminoethanol => NH3 + Acetaldehyde | cytosol_0 | 4.3.1.7 | kb|g.24951.CDS.532 | -
sn-Glycerol-3-phosphate:NADP+ 2-oxidoreductase | NADP + Glycerol-3-phosphate <=> NADPH + H+ + Glycerone-phosphate | cytosol_0 | 1.1.1.94 | ((kb|g.24951.CDS.777)) or ((kb|g.24951.CDS.777)) | -
sn-Glycerol-3-phosphate:NAD+ 2-oxidoreductase | NAD + Glycerol-3-phosphate <=> NADH + H+ + Glycerone-phosphate | cytosol_0 | 1.1.1.8, 1.1.1.94 | ((kb|g.24951.CDS.777)) or ((kb|g.24951.CDS.777)) | -
Phosphatidylcholine:sterol O-acyltransferase | Sterol + Lecithin <=> 2-Lysolecithin + Steryl ester | cytosol_0 | 2.3.1.43 | kb|g.24951.CDS.3495 | -
CTP:ethanolamine-phosphate cytidylyltransferase | CTP + Phosphoethanolamine <=> PPi + CDPethanolamine | cytosol_0 | 2.7.7.14 | kb|g.24951.CDS.4160 | -